One subsystem of Path2Models BMID000000141155, a genome-scale metabolic model of Burkholderia cenocepacia (strain HI2424): 11 reactions and 17 genes.
The model assigns no subsystems; reactions are grouped by the KEGG pathway of their KEGG reaction, so a group may be only a fragment of its pathway. Arrows are two-way because the pipeline did not curate directions.

1. glycine oxidase, EC 1.4.3.19
   2-iminoacetate ⇌ glycine  (intracellular)
   Genes: Bcen2424_0410
   KEGG R07463

2. L-cysteine:[ThiI] sulfurtransferase, EC 2.8.1.7
   L-cysteine zwitterion + [Enzyme]-cysteine ⇌ L-alanine zwitterion + [Enzyme]-S-sulfanylcysteine  (intracellular)
   Genes: Bcen2424_2126 or Bcen2424_3426 or Bcen2424_3517 or Bcen2424_3698
   KEGG R07460

3. ATP:4-amino-2-methyl-5-phosphomethylpyrimidine phosphotransferase, EC 2.7.4.7
   2-Methyl-4-amino-5-hydroxymethylpyrimidine diphosphate + ADP ⇌ ATP + 4-amino-2-methyl-5-phosphonatomethylpyrimidine(2-)  (intracellular)
   Genes: Bcen2424_0861 or Bcen2424_2041 or MetaCyc_GHR7_2091_MONOMER
   KEGG R04509

4. ATP:4-amino-5-hydroxymethyl-2-methylpyrimidine 5-phosphotransferase, EC 2.7.1.49
   H(+) + ADP + 4-amino-2-methyl-5-phosphonatomethylpyrimidine(2-) ⇌ ATP + 4-amino-5-hydroxymethyl-2-methylpyrimidine  (intracellular)
   Genes: Bcen2424_0861 or Bcen2424_2041 or MetaCyc_GHR7_2091_MONOMER
   KEGG R03471

5. R03472
   4-amino-5-hydroxymethyl-2-methylpyrimidine ⇌ 5-amino-1-(5-phosphonato-D-ribosyl)imidazol-3-ium  (intracellular)
   Genes: Bcen2424_1223
   KEGG R03472

6. 2-methyl-4-amino-5-hydroxymethylpyrimidine-diphosphate:4-methyl-5-(2-phosphoethyl)-thiazole 2-methyl-4-aminopyridine-5-methenyltransferase, EC 2.5.1.3
   H(+) + 2-Methyl-4-amino-5-hydroxymethylpyrimidine diphosphate + 4-methyl-5-(2-phosphonatooxyethyl)thiazole(2-) ⇌ diphosphate(3-) + thiamine(1+) monophosphate(2-)  (intracellular)
   Genes: Bcen2424_0413 or Bcen2424_3850 or MetaCyc_GHR7_3923_MONOMER or MetaCyc_GHR7_428_MONOMER
   KEGG R03223

7. ATP:thiamin-phosphate phosphotransferase, EC 2.7.4.16
   ATP + thiamine(1+) monophosphate(2-) ⇌ ADP + Thiamine diphosphate  (intracellular)
   Genes: Bcen2424_0630 or MetaCyc_GHR7_652_MONOMER
   KEGG R00617

8. Thiamin diphosphate phosphohydrolase, EC 3.6.1.15
   H2O + Thiamine diphosphate ⇌ H(+) + thiamine(1+) monophosphate(2-) + phosphate  (intracellular)
   Genes: Bcen2424_0630
   KEGG R00615

9. 1-Deoxy-D-xylulose-5-phosphate pyruvate-lyase (carboxylating), EC 2.2.1.7
   H(+) + pyruvate + D-glyceraldehyde 3-phosphate ⇌ CO(2) + 1-deoxy-D-xylulose 5-phosphate(2-)  (intracellular)
   Genes: Bcen2424_3879 or MetaCyc_GHR7_3952_MONOMER
   KEGG R05636

10. ATP:4-methyl-5-(2-hydroxyethyl)-thiazole 2-phosphotransferase, EC 2.7.1.50
   H(+) + ADP + 4-methyl-5-(2-phosphonatooxyethyl)thiazole(2-) ⇌ ATP + 5-(2-hydroxyethyl)-4-methylthiazole  (intracellular)
   Genes: MetaCyc_GHR7_428_MONOMER
   KEGG R04448

11. 2-(2-carboxy-4-methylthiazol-5-yl)ethyl phosphate isomerase, EC 5.3.99.10
   2-(2-carboxy-4-methylthiazol-5-yl)ethyl phosphate ⇌ (R,Z)- 2-(2-carboxy-4-methylthiazol-5(2H)-ylidene)ethyl phosphate  (intracellular)
   KEGG R09977

Genes: Bcen2424_0630, MetaCyc_GHR7_652_MONOMER, Bcen2424_0410, Bcen2424_2126, Bcen2424_3426, Bcen2424_3517, Bcen2424_3698, Bcen2424_1223, Bcen2424_0861, Bcen2424_2041, MetaCyc_GHR7_2091_MONOMER, Bcen2424_0413, Bcen2424_3850, MetaCyc_GHR7_3923_MONOMER, MetaCyc_GHR7_428_MONOMER, Bcen2424_3879, MetaCyc_GHR7_3952_MONOMER

Subsystem: Thiamine metabolism